Linoleate metabolism in Homo sapiens
Subsystem of blankName (saracardoso/Metabolic_Models), a genome-scale metabolic model of Homo sapiens. It holds 29 reactions and 61 genes.

1. MAR02439, EC 1.13.11.45
   linoleate + O2 => 11-HpODE  (cytosol)
   Evidence: PMID 11686005
   KEGG R05718; MetaNetX MNXR103889

2. MAR02440, EC 1.13.11.12, 1.13.11.33
   linoleate + O2 => 13(S)-HPODE  (cytosol)
   Genes: ALOX15 or ALOX15B
   KEGG R03626; MetaNetX MNXR101097 Closed in the default model.

3. MAR02441, EC 1.11.1.9
   13(S)-HPODE + H+ + NADPH => 13(S)-HODE + H2O + NADP+  (cytosol)
   Genes: GPX7 or PRDX6 or GPX8 or GPX4 or GPX2 or GPX6 or GPX3 or GPX5 or GPX1

4. MAR02442
   13(S)-HPODE + H2O <=> 4-hydroperoxy-2-nonenal + nonanoic acid  (cytosol)
   Evidence: PMID 11408659, 11686005
   MetaNetX MNXR103890

5. MAR02453
   4-hydroperoxy-2-nonenal <=> 4-oxo-2-nonenal + H2O  (cytosol)
   Evidence: PMID 11408659, 11686005
   MetaNetX MNXR103656

6. MAR02451
   1-hydroperoxy-8-carboxyoctyl-3,4-epoxynon-(2E)-enyl-ether <=> 4-oxo-2-nonenal + azelaic acid + 3 H+  (cytosol)
   Evidence: PMID 11686005, 11408659
   MetaNetX MNXR103893

7. MAR02452
   1-hydroperoxy-8-carboxyoctyl-3,4-epoxynon-(2E)-enyl-ether <=> 3,4-epoxynonanal + azelaic acid + H+  (cytosol)
   Evidence: PMID 11686005, 11408659
   MetaNetX MNXR103892

8. MAR02454
   3,4-epoxynonanal <=> 4-hydroxy-2-nonenal  (cytosol)
   Evidence: PMID 11686005, 11408659
   MetaNetX MNXR103891

9. MAR02443
   13(S)-HPODE + ferricytochrome C + H+ <=> 13-oxy-radical-octadecadienoate + ferrocytochrome C + H2O  (cytosol)

10. MAR02445
   12,13-epoxylinoleic acid-radical <=> 13-oxy-radical-octadecadienoate  (cytosol)
   Evidence: PMID 11742529

11. MAR02447
   12,13-epoxy-9-alkoxy-(10E)-octadecenoate + ferricytochrome C + H2O <=> 12,13-epoxy-9-hydroperoxy-(10E)-octadecenoate + ferrocytochrome C + H+  (cytosol)

12. MAR02446
   12,13-epoxy-9-hydroperoxy-(10E)-octadecenoate + monodehydroascorbate <=> 12,13-epoxylinoleic acid-radical + ascorbate + O2  (cytosol)
   Evidence: PMID 11742529

13. MAR02455, EC 1.14.14.1
   H+ + linoleate + NADPH + O2 => 9(10)-EpOME + H2O + NADP+  (cytosol)
   Genes: CYP3A43 or CYP2D6 or CYP3A5 or CYP2C18 or CYP2E1 or CYP2J2 or CYP19A1 or CYP1B1 or CYP2C9 or CYP2C8 or CYP1A1 or CYP1A2 or CYP4B1 or CYP2U1 or CYP3A4 or CYP3A7 or CYP2C19 or CYP2S1 or CYP4F11 or CYP4Z1 or CYP4F12 or CYP4X1 or CYP4F8 or CYP2B6 or CYP2F1 or CYP2A13 or CYP2A7 or CYP2A6
   KEGG R07055; MetaNetX MNXR110765 Closed in the default model.

14. MAR02459, EC 3.3.2.9, 3.3.2.10
   9(10)-EpOME + H2O <=> 9,10-hydroxyoctadec-12(Z)-enoate  (cytosol)
   Genes: EPHX2 or EPHX1
   Evidence: PMID 10933884
   KEGG R07122; MetaNetX MNXR103854

15. MAR02463, EC 2.4.1.17
   10-hydroxy-octadec-(12Z)-enoate-9-beta-D-glucuronide + H+ + UDP <=> 9,10-hydroxyoctadec-12(Z)-enoate + UDP-glucuronate  (cytosol)
   Genes: UGT2B10 or UGT2A3 or UGT2B28 or UGT3A1 or UGT2B4 or UGT1A6 or UGT3A2 or UGT2B7 or UGT2A1 or UGT2B15 or UGT2B17 or UGT2B11 or UGT1A5 or UGT1A9 or UGT1A1 or UGT1A8 or UGT1A10 or UGT1A3 or UGT1A7 or UGT1A4
   Evidence: PMID 10933884

16. MAR02467, EC 2.4.1.17
   12,13-hydroxyoctadec-9(z)-enoate + UDP-glucuronate <=> 12-hydroxy-13-O-D-glucuronoside-octadec-(9Z)-enoate + H+ + UDP  (cytosol)
   Genes: UGT2B10 or UGT2A3 or UGT2B28 or UGT3A1 or UGT2B4 or UGT1A6 or UGT3A2 or UGT2B7 or UGT2A1 or UGT2B15 or UGT2B17 or UGT2B11 or UGT1A5 or UGT1A9 or UGT1A1 or UGT1A8 or UGT1A10 or UGT1A3 or UGT1A7 or UGT1A4
   Evidence: PMID 10933884

17. MAR02469, EC 2.4.1.17
   12,13-hydroxyoctadec-9(z)-enoate + UDP-glucuronate <=> 12-O-D-glucuronoside-13-hydroxyoctadec-(9Z)-enoate + H+ + UDP  (cytosol)
   Genes: UGT2B10 or UGT2A3 or UGT2B28 or UGT3A1 or UGT2B4 or UGT1A6 or UGT3A2 or UGT2B7 or UGT2A1 or UGT2B15 or UGT2B17 or UGT2B11 or UGT1A5 or UGT1A9 or UGT1A1 or UGT1A8 or UGT1A10 or UGT1A3 or UGT1A7 or UGT1A4
   Evidence: PMID 10933884

18. MAR02456, EC 1.14.14.1
   H+ + linoleate + NADPH + O2 => 9(10)-EpOME + H2O + NADP+  (endoplasmic reticulum)
   Genes: CYP3A43 or CYP2D6 or CYP3A5 or CYP2C18 or CYP2E1 or CYP2J2 or CYP19A1 or CYP1B1 or CYP2C9 or CYP2C8 or CYP1A1 or CYP1A2 or CYP4B1 or CYP2U1 or CYP3A4 or CYP3A7 or CYP2C19 or CYP2S1 or CYP4F11 or CYP4Z1 or CYP4F12 or CYP4X1 or CYP4F8 or CYP2B6 or CYP2F1 or CYP2A13 or CYP2A7 or CYP2A6
   KEGG R07055; MetaNetX MNXR110765

19. MAR02460, EC 3.3.2.9, 3.3.2.10
   9(10)-EpOME + H2O <=> 9,10-hydroxyoctadec-12(Z)-enoate  (endoplasmic reticulum)
   Genes: EPHX2 or EPHX1
   Evidence: PMID 10933884
   KEGG R07122; MetaNetX MNXR103854

20. MAR02464, EC 2.4.1.17
   9,10-hydroxyoctadec-12(Z)-enoate + UDP-glucuronate => 10-hydroxy-octadec-(12Z)-enoate-9-beta-D-glucuronide + H+ + UDP  (endoplasmic reticulum)
   Genes: UGT2B10 or UGT2A3 or UGT2B28 or UGT3A1 or UGT2B4 or UGT1A6 or UGT3A2 or UGT2B7 or UGT2A1 or UGT2B15 or UGT2B17 or UGT2B11 or UGT1A5 or UGT1A9 or UGT1A1 or UGT1A8 or UGT1A10 or UGT1A3 or UGT1A7 or UGT1A4
   Evidence: PMID 10933884
   MetaNetX MNXR103859

21. MAR02457, EC 1.14.14.1
   H+ + linoleate + NADPH + O2 => 12(13)-EpOME + H2O + NADP+  (cytosol)
   Genes: CYP3A43 or CYP2D6 or CYP3A5 or CYP2C18 or CYP2E1 or CYP2J2 or CYP19A1 or CYP1B1 or CYP2C9 or CYP2C8 or CYP1A1 or CYP1A2 or CYP4B1 or CYP2U1 or CYP3A4 or CYP3A7 or CYP2C19 or CYP2S1 or CYP4F11 or CYP4Z1 or CYP4F12 or CYP4X1 or CYP4F8 or CYP2B6 or CYP2F1 or CYP2A13 or CYP2A7 or CYP2A6
   KEGG R07056; MetaNetX MNXR110766 Closed in the default model.

22. MAR02465, EC 3.3.2.9, 3.3.2.10
   12(13)-EpOME + H2O <=> 12,13-hydroxyoctadec-9(z)-enoate  (cytosol)
   Genes: EPHX2 or EPHX1
   Evidence: PMID 10933884
   MetaNetX MNXR103853

23. MAR02458, EC 1.14.14.1
   H+ + linoleate + NADPH + O2 => 12(13)-EpOME + H2O + NADP+  (endoplasmic reticulum)
   Genes: CYP3A43 or CYP2D6 or CYP3A5 or CYP2C18 or CYP2E1 or CYP2J2 or CYP19A1 or CYP1B1 or CYP2C9 or CYP2C8 or CYP1A1 or CYP1A2 or CYP4B1 or CYP2U1 or CYP3A4 or CYP3A7 or CYP2C19 or CYP2S1 or CYP4F11 or CYP4Z1 or CYP4F12 or CYP4X1 or CYP4F8 or CYP2B6 or CYP2F1 or CYP2A13 or CYP2A7 or CYP2A6
   KEGG R07056; MetaNetX MNXR110766

24. MAR02466, EC 3.3.2.9, 3.3.2.10
   12(13)-EpOME + H2O <=> 12,13-hydroxyoctadec-9(z)-enoate  (endoplasmic reticulum)
   Genes: EPHX2 or EPHX1
   Evidence: PMID 10933884
   MetaNetX MNXR103853

25. MAR02468, EC 2.4.1.17
   12,13-hydroxyoctadec-9(z)-enoate + UDP-glucuronate => 12-hydroxy-13-O-D-glucuronoside-octadec-(9Z)-enoate + H+ + UDP  (endoplasmic reticulum)
   Genes: UGT2B10 or UGT2A3 or UGT2B28 or UGT3A1 or UGT2B4 or UGT1A6 or UGT3A2 or UGT2B7 or UGT2A1 or UGT2B15 or UGT2B17 or UGT2B11 or UGT1A5 or UGT1A9 or UGT1A1 or UGT1A8 or UGT1A10 or UGT1A3 or UGT1A7 or UGT1A4
   Evidence: PMID 10933884
   MetaNetX MNXR103855

26. MAR02470, EC 2.4.1.17
   12,13-hydroxyoctadec-9(z)-enoate + UDP-glucuronate => 12-O-D-glucuronoside-13-hydroxyoctadec-(9Z)-enoate + H+ + UDP  (endoplasmic reticulum)
   Genes: UGT2B10 or UGT2A3 or UGT2B28 or UGT3A1 or UGT2B4 or UGT1A6 or UGT3A2 or UGT2B7 or UGT2A1 or UGT2B15 or UGT2B17 or UGT2B11 or UGT1A5 or UGT1A9 or UGT1A1 or UGT1A8 or UGT1A10 or UGT1A3 or UGT1A7 or UGT1A4
   Evidence: PMID 10933884
   MetaNetX MNXR103858

27. MAR02449
   12,13-epoxy-9-alkoxy-(10E)-octadecenoate + H2O => 9,10-12,13-diepoxy-octadecanoate + hydroxide  (cytosol)
   Evidence: PMID 11686005, 11408659

28. MAR02450
   9,10-12,13-diepoxy-octadecanoate + O2 => 1-hydroperoxy-8-carboxyoctyl-3,4-epoxynon-(2E)-enyl-ether  (cytosol)
   Evidence: PMID 11686005, 11408659

29. RE3410C (MAR03830), EC 4.2.1.17
   9,10-12,13-diepoxy-octadecanoate => 12,13-epoxy-9-alkoxy-(10E)-octadecenoate + H+  (cytosol)
   Evidence: PMID 11408659, 11686005 Closed in the default model.

Genes: ALOX15, ALOX15B, GPX7, PRDX6, GPX8, GPX4, GPX2, GPX6, GPX3, GPX5, GPX1, CYP3A43, CYP2D6, CYP3A5, CYP2C18, CYP2E1, CYP2J2, CYP19A1, CYP1B1, CYP2C9, CYP2C8, CYP1A1, CYP1A2, CYP4B1, CYP2U1, CYP3A4, CYP3A7, CYP2C19, CYP2S1, CYP4F11, CYP4Z1, CYP4F12, CYP4X1, CYP4F8, CYP2B6, CYP2F1, CYP2A13, CYP2A7, CYP2A6, EPHX2, EPHX1, UGT2B10, UGT2A3, UGT2B28, UGT3A1, UGT2B4, UGT1A6, UGT3A2, UGT2B7, UGT2A1, UGT2B15, UGT2B17, UGT2B11, UGT1A5, UGT1A9, UGT1A1, UGT1A8, UGT1A10, UGT1A3, UGT1A7, UGT1A4